Path2Models BMID000000142379: Citrate cycle (TCA cycle)
Organism: Pan paniscus
26 reactions and 34 genes.
The model assigns no subsystems; reactions are grouped by the KEGG pathway of their KEGG reaction, so a group may be only a fragment of its pathway. Arrows are two-way because the pipeline did not curate directions.

reaction | equation | compartment | EC | gene rule | PMID
MNXR5404_i: oxalosuccinate carboxy-lyase (2-oxoglutarate-forming) | H(+) + oxalatosuccinate(3-) <-> CO(2) + 2-oxoglutarate | intracellular | 1.1.1.41, 1.1.1.42, 4.1.1.- | IDH2 or IDH1 or IDH3B or IDH3G or IDH3A | -
MNXR59171_i: R00621 | 2 H(+) + 2-oxoglutarate + Thiamine diphosphate <-> CO(2) + 3-Carboxy-1-hydroxypropyl-ThPP | intracellular | 1.2.4.2 | OGDHL or OGDH | -
MNXR59473_i: R03316 | [Dihydrolipoyllysine-residue succinyltransferase] S-succinyldihydrolipoyllysine + Thiamine diphosphate <-> 3-Carboxy-1-hydroxypropyl-ThPP + Enzyme N6-(lipoyl)lysine | intracellular | 1.2.4.2 | OGDHL or OGDH | -
MNXR59470_i: R03270 | H(+) + [Dihydrolipoyllysine-residue acetyltransferase] S-acetyldihydrolipoyllysine + Thiamine diphosphate <-> 2-Hydroxyethyl-ThPP + Enzyme N6-(lipoyl)lysine | intracellular | 1.2.4.1 | PDHA1 or PDHB or PDHA2 | -
MNXR59103_i: pyruvate:thiamin diphosphate acetaldehydetransferase (decarboxylating) | H(+) + H(+) + pyruvate + Thiamine diphosphate <-> CO(2) + 2-Hydroxyethyl-ThPP | intracellular | 1.2.4.1, 2.2.1.6, 4.1.1.1 | PDHA1 or PDHB or PDHA2 | -
MNXR55831_i: GTP:oxaloacetate carboxy-lyase (adding GTP;phosphoenolpyruvate-forming) | H(+) + oxaloacetate + GTP <-> CO(2) + GDP(2-) + phosphoenolpyruvate | intracellular | 4.1.1.32 | PCK2 or PCK1 | -
MNXR57656_i: ITP:oxaloacetate carboxy-lyase (adding ITP; phosphoenolpyruvate-forming) | H(+) + CO(2) + phosphoenolpyruvate + IDP <-> ITP(3-) + oxaloacetate | intracellular | 4.1.1.32, 4.1.1.49 | PCK2 or PCK1 | -
MNXR59181_i: Succinate:CoA ligase (IDP-forming) | H(+) + phosphate + IDP + succinyl-CoA(5-) <-> CoA + succinate(2-) + ITP(3-) | intracellular | 6.2.1.4 | SUCLA2 or SUCLG2 or SUCLG1 | -
MNXR4958_i: Succinate:CoA ligase (ADP-forming) | ADP + phosphate + succinyl-CoA(5-) <-> CoA + succinate(2-) + ATP | intracellular | 6.2.1.4, 6.2.1.5 | SUCLA2 or SUCLG2 or SUCLG1 | -
MNXR55927_i: Succinate:CoA ligase (GDP-forming) | H(+) + CoA + succinate(2-) + GTP <-> GDP(2-) + phosphate + succinyl-CoA(5-) | intracellular | 6.2.1.4 | SUCLA2 or SUCLG2 or SUCLG1 | -
MNXR15076_i: succinyl-CoA:enzyme N6-(dihydrolipoyl)lysine S-succinyltransferase | dihydrolipoylprotein + succinyl-CoA(5-) <-> CoA + [Dihydrolipoyllysine-residue succinyltransferase] S-succinyldihydrolipoyllysine | intracellular | 2.3.1.61 | DLST or OGDHL or OGDH or DLD | -
MNXR3972_i: 2-oxoglutarate:ferredoxin oxidoreductase (decarboxylating) | 2 H(+) + CO(2) + 2 reduced ferredoxin + succinyl-CoA(5-) <-> CoA + 2 oxidized ferredoxin + 2-oxoglutarate | intracellular | 1.2.7.3 | OGDHL or OGDH or DLST or DLD | -
MNXR31728_i: Isocitrate:NAD+ oxidoreductase (decarboxylating) | NAD(+) + isocitrate(3-) <-> NADH(2-) + CO(2) + 2-oxoglutarate | intracellular | 1.1.1.286, 1.1.1.41 | IDH3B or IDH3G or IDH3A or IDH2 or IDH1 | -
MNXR56605_i: pyruvate:ferredoxin 2-oxidoreductase (CoA-acetylating) | H(+) + CO(2) + reduced ferredoxin + acetyl-CoA(4-) <-> CoA + oxidized ferredoxin + pyruvate | intracellular | 1.2.7.-, 1.2.7.1 | DLAT or PDHA1 or PDHB or PDHX or PDHA2 or DLD | -
MNXR4112_i: Pyruvate:carbon-dioxide ligase (ADP-forming) | pyruvate + ATP + bicarbonate <-> H(+) + oxaloacetate + ADP + phosphate | intracellular | 6.4.1.1 | PC | -
MNXR389_i: acetyl-CoA:oxaloacetate C-acetyltransferase [(pro-S)-carboxymethyl-forming, ADP-phosphorylating] | CoA + citrate + ATP <-> acetyl-CoA(4-) + oxaloacetate + ADP + phosphate | intracellular | 2.3.3.8, 4.1.3.6 | ACLY or LOC106634597 or CS | -
MNXR15075_i: acetyl-CoA:enzyme N6-(dihydrolipoyl)lysine S-acetyltransferase | dihydrolipoylprotein + acetyl-CoA(4-) <-> CoA + [Dihydrolipoyllysine-residue acetyltransferase] S-acetyldihydrolipoyllysine | intracellular | 2.3.1.12 | DLAT | -
MNXR1298_i: acetyl-CoA:oxaloacetate C-acetyltransferase (thioester-hydrolysing) | H2O + acetyl-CoA(4-) + oxaloacetate <-> H(+) + CoA + citrate | intracellular | 2.3.3.1, 2.3.3.3, 4.1.3.7 | LOC106634597 or CS or ACLY | -
MNXR443_i: citrate hydro-lyase (cis-aconitate-forming) | H2O + cis-aconitate(3-) <-> citrate | intracellular | 4.2.1.3, 4.2.1.4 | ACO1 or ACO2 | -
MNXR3464_i: (S)-malate:NAD+ oxidoreductase | H(+) + NADH(2-) + oxaloacetate <-> NAD(+) + (S)-malate | intracellular | 1.1.1.299, 1.1.1.37, 1.1.1.38 | MDH1 or MDH2 | -
MNXR2338_i: (S)-malate hydro-lyase (fumarate-forming) | H2O + fumarate(2-) <-> (S)-malate | intracellular | 4.2.1.2 | FH or 100993842 | -
MNXR60456_i: enzyme N6-(dihydrolipoyl)lysine:NAD+ oxidoreductase | H(+) + NADH(2-) + Enzyme N6-(lipoyl)lysine <-> dihydrolipoylprotein + NAD(+) | intracellular | 1.8.1.4 | DLD or OGDHL or OGDH or DLST | -
MNXR4383_i: ATP:oxaloacetate carboxy-lyase (transphosphorylating;phosphoenolpyruvate-forming) | CO(2) + ADP + phosphoenolpyruvate <-> ATP + oxaloacetate | intracellular | 4.1.1.49 | PCK2 or PCK1 | -
MNXR35686_i: Succinate:ubiquinone oxidoreductase | succinate(2-) + Ubiquinone <-> Ubiquinol + fumarate(2-) | intracellular | 1.3.5.1 | SDHC or 100975025 or 100980978 or LOC100979967 or SDHB | -
MNXR35657_i: Isocitrate:NADP+ oxidoreductase | H(+) + oxalatosuccinate(3-) + NADPH <-> NADP(+) + isocitrate(3-) | intracellular | 1.1.1.42 | IDH2 or IDH1 or IDH3B or IDH3G or IDH3A | -
MNXR30609_i: isocitrate hydro-lyase (cis-aconitate-forming) | H2O + cis-aconitate(3-) <-> isocitrate(3-) | intracellular | 4.2.1.3 | ACO1 or ACO2 | -